Cardiolipin Biosynthesis CL(18:0/18:4(6Z,9Z,12Z,15Z)/22:6(4Z,7Z,10Z,13Z,16Z,19Z)/22:5(4Z,7Z,10Z,13Z,16Z)) (SMP0650885)

Organism: Rattus norvegicus
Category: Metabolite Pathway / Metabolic

Description
Cardiolipin (CL) is an important component of the inner mitochondrial membrane where it constitutes about 20% of the total lipid composition. It is essential for the optimal function of numerous enzymes that are involved in mitochondrial energy metabolism (Wikipedia). Cardiolipin biosynthesis occurs mainly in the mitochondria, but there also exists an alternative synthesis route for CDP-diacylglycerol that takes place in the endoplasmic reticulum. This second route may supplement this pathway. All membrane-localized enzymes are coloured dark green in the image. First, dihydroxyacetone phosphate (or glycerone phosphate) from glycolysis is used by the cytosolic enzyme glycerol-3-phosphate dehydrogenase [NAD(+)] to synthesize sn-glycerol 3-phosphate. Second, the mitochondrial outer membrane enzyme glycerol-3-phosphate acyltransferase esterifies an acyl-group to the sn-1 position of sn-glycerol 3-phosphate to form 1-acyl-sn-glycerol 3-phosphate (lysophosphatidic acid or LPA). Third, the enzyme 1-acyl-sn-glycerol-3-phosphate acyltransferase converts LPA into phosphatidic acid (PA or 1,2-diacyl-sn-glycerol 3-phosphate) by esterifying an acyl-group to the sn-2 position of the glycerol backbone. PA is then transferred to the inner mitochondrial membrane to continue cardiolipin synthesis. Fourth, magnesium-dependent phosphatidate cytidylyltransferase catalyzes the conversion of PA into CDP-diacylglycerol. Fifth, CDP-diacylglycerol--glycerol-3-phosphate 3-phosphatidyltransferase synthesizes phosphatidylglycerophosphate (PGP). Sixth, phosphatidylglycerophosphatase and protein-tyrosine phosphatase dephosphorylates PGP to form phosphatidylglycerol (PG). Last, cardiolipin synthase catalyzes the synthesis of cardiolipin by transferring a phosphatidyl group from a second CDP-diacylglycerol to PG. It requires a divalent metal cation cofactor.

References
PMID 15057822, PMID 22673903, PMID 15489334, PMID 15632090